Glycine, serine, alanine, and threonine metabolism in Coprococcus nov ERR1022278
Subsystem of AGORA2 Coprococcus nov ERR1022278, a genome-scale metabolic model of Coprococcus nov ERR1022278, version 2.01. It holds 13 reactions and 12 genes.

- L-aspartate + ATP → 4-Phospho-L-aspartate + ADP in the cytosol. aspartate kinase, irreversible, encoded by ERR1022278.contigs.RAST.CDS.1904.
- L-Aspartate 4-semialdehyde + NADP+ + phosphate ⇌ 4-Phospho-L-aspartate + H+ + NADPH in the cytosol. aspartate-semialdehyde dehydrogenase (EC 1.2.1.11), encoded by ERR1022278.contigs.RAST.CDS.2500.
- betaine aldehyde + H2O + NAD+ → glycine betaine + 2 H+ + NADH in the cytosol. betaine-aldehyde dehydrogenase (EC 1.2.1.8), encoded by ERR1022278.contigs.RAST.CDS.2252.
- betaine aldehyde + H2O + NADP+ → glycine betaine + 2 H+ + NADPH in the cytosol. betaine-aldehyde dehydrogenase (EC 1.2.1.8), encoded by ERR1022278.contigs.RAST.CDS.2252.
- L-homoserine + NAD+ ⇌ L-Aspartate 4-semialdehyde + H+ + NADH in the cytosol. homoserine dehydrogenase (NADH) (EC 1.1.1.3), encoded by ERR1022278.contigs.RAST.CDS.1723.
- L-homoserine + NADP+ ⇌ L-Aspartate 4-semialdehyde + H+ + NADPH in the cytosol. homoserine dehydrogenase (NADPH) (EC 1.1.1.3), encoded by ERR1022278.contigs.RAST.CDS.1723.
- ATP + L-homoserine → ADP + H+ + O-phosphonato-L-homoserine(2-) in the cytosol. homoserine kinase (EC 2.7.1.39), encoded by ERR1022278.contigs.RAST.CDS.1848.
- H2O + O-phosphonato-L-homoserine(2-) → phosphate + L-threonine in the cytosol. Threonine Synthase (EC 4.2.3.1), encoded by ERR1022278.contigs.RAST.CDS.777.
- L-threonine → 2-Oxobutanoate + Ammonium in the cytosol. L-Threonine Deaminase (EC 4.3.1.19), encoded by ERR1022278.contigs.RAST.CDS.2062.
- 3-Phospho-D-glycerate + NAD+ ⇌ 3-phosphonatooxypyruvate(3-) + H+ + NADH in the cytosol. 3-Phospho-D-glycerateNAD+ 2-oxidoreductase (EC 1.1.1.95), encoded by ERR1022278.contigs.RAST.CDS.2499 or ERR1022278.contigs.RAST.CDS.1267.
- 3-phosphonatooxypyruvate(3-) + L-glutamate → 2-Oxoglutarate + O-Phospho-L-serine in the cytosol. Phosphoserine Transaminase (EC 2.6.1.52), encoded by ERR1022278.contigs.RAST.CDS.2498.
- H2O + O-Phospho-L-serine → phosphate + L-serine in the cytosol. Phosphoserine Phosphatase (L-Serine) (EC 3.1.3.3), encoded by ERR1022278.contigs.RAST.CDS.1848.
- L-serine + 5,6,7,8-Tetrahydrofolate ⇌ Glycine + H2O + 5,10-Methylenetetrahydrofolate in the cytosol. Glycine Hydroxymethyltransferase, Reversible (EC 2.1.2.1), encoded by ERR1022278.contigs.RAST.CDS.1822 or ERR1022278.contigs.RAST.CDS.749.